A KEGG organism pathway
Organism: Helicobacter apodemus (Prokaryotes > Bacteria > Campylobacterota > Helicobacter)
Derived from the reference map by orthology, which does not show that the pathway is active here.
Only part of this genome's gene assignments is listed here.

Reaction sequence 1 (genes listed for only part of it):
Step 1: 5-Phospho-alpha-D-ribose 1-diphosphate <=> 1-(5-Phospho-D-ribosyl)-ATP. Reaction R01071.
Step 2: 1-(5-Phospho-D-ribosyl)-ATP <=> Phosphoribosyl-AMP. Reaction R04035.
Step 3: Phosphoribosyl-AMP <=> 5-(5-Phospho-D-ribosylaminoformimino)-1-(5-phosphoribosyl)-imidazole-4-carboxamide. Reaction R04037.
Step 4: 5-(5-Phospho-D-ribosylaminoformimino)-1-(5-phosphoribosyl)-imidazole-4-carboxamide <=> N-(5'-Phospho-D-1'-ribulosylformimino)-5-amino-1-(5''-phospho-D-ribosyl)-4-imidazolecarboxamide (R04640, EC 5.3.1.16). Catalysed by phosphoribosylformimino-5-aminoimidazole carboxamide ribotide isomerase: hisA (CDV25_05910).
Step 5: N-(5'-Phospho-D-1'-ribulosylformimino)-5-amino-1-(5''-phospho-D-ribosyl)-4-imidazolecarboxamide <=> D-erythro-1-(Imidazol-4-yl)glycerol 3-phosphate. N-(5'-Phospho-D-1'-ribulosylformimino)-5-amino-1-(5''-phospho-D-ribosyl)-4-imidazolecarboxamide + L-Glutamine <=> D-erythro-1-(Imidazol-4-yl)glycerol 3-phosphate + 1-(5'-Phosphoribosyl)-5-amino-4-imidazolecarboxamide + L-Glutamate (R04558, EC 4.3.2.10). Catalysed by imidazole glycerol-phosphate synthase subunit HisH: hisH (CDV25_05915).
Step 6: D-erythro-1-(Imidazol-4-yl)glycerol 3-phosphate <=> 3-(Imidazol-4-yl)-2-oxopropyl phosphate. D-erythro-1-(Imidazol-4-yl)glycerol 3-phosphate <=> 3-(Imidazol-4-yl)-2-oxopropyl phosphate + H2O (R03457, EC 4.2.1.19). Catalysed by imidazoleglycerol-phosphate dehydratase: hisB (CDV25_09255).
Step 7: 3-(Imidazol-4-yl)-2-oxopropyl phosphate <=> L-Histidinol phosphate. Reaction R03243.
Step 8: L-Histidinol phosphate <=> L-Histidinol. Reaction R03013.
Step 9: L-Histidinol <=> L-Histidinal. L-Histidinol + NAD+ <=> L-Histidinal + NADH + H+ (R03012, EC 1.1.1.23). Catalysed by histidinol dehydrogenase: hisD (CDV25_06160).
Step 10: L-Histidinal <=> L-Histidine. L-Histidinal + H2O + NAD+ <=> L-Histidine + NADH + H+ (R01163, EC 1.1.1.23). Catalysed by histidinol dehydrogenase: hisD.

Reaction sequence 2:
Step 1: 3-Methyl-2-oxobutanoic acid + Acetyl-CoA <=> alpha-Isopropylmalate. alpha-Isopropylmalate + CoA <=> Acetyl-CoA + 3-Methyl-2-oxobutanoic acid + H2O (R01213, EC 2.3.3.13). Catalysed by 2-isopropylmalate synthase: CDV25_05880.
Step 2: alpha-Isopropylmalate <=> (2R,3S)-3-Isopropylmalate. alpha-Isopropylmalate <=> 2-Isopropylmaleate + H2O (R03968, EC 4.2.1.33). Catalysed by 3-isopropylmalate/(R)-2-methylmalate dehydratase large subunit: leuC (CDV25_03770); 3-isopropylmalate/(R)-2-methylmalate dehydratase small subunit: CDV25_05975. Then: (2R,3S)-3-Isopropylmalate <=> 2-Isopropylmaleate + H2O (R04001, EC 4.2.1.33). Catalysed by 3-isopropylmalate/(R)-2-methylmalate dehydratase large subunit: leuC; 3-isopropylmalate/(R)-2-methylmalate dehydratase small subunit: CDV25_05975.
Step 3: (2R,3S)-3-Isopropylmalate => 4-Methyl-2-oxopentanoate. (2R,3S)-3-Isopropylmalate + NAD+ <=> (2S)-2-Isopropyl-3-oxosuccinate + NADH + H+ (R04426, EC 1.1.1.85). Catalysed by 3-isopropylmalate dehydrogenase: leuB (CDV25_05980). Then: 4-Methyl-2-oxopentanoate + CO2 <=> (2S)-2-Isopropyl-3-oxosuccinate (R01652). Non-enzymatic.

Reaction sequence 3 (genes listed for only part of it):
Step 1: Chorismate <=> Anthranilate. Chorismate + Ammonia <=> Anthranilate + Pyruvate + H2O (R00985, EC 4.1.3.27). Catalysed by anthranilate synthase component I: CDV25_05795. Alternatively: Chorismate + L-Glutamine <=> Anthranilate + Pyruvate + L-Glutamate (R00986, EC 4.1.3.27). Catalysed by anthranilate synthase component I: CDV25_05795.
Step 2: Anthranilate <=> N-(5-Phospho-D-ribosyl)anthranilate. Reaction R01073.
Step 3: N-(5-Phospho-D-ribosyl)anthranilate <=> 1-(2-Carboxyphenylamino)-1-deoxy-D-ribulose 5-phosphate. Reaction R03509.
Step 4: 1-(2-Carboxyphenylamino)-1-deoxy-D-ribulose 5-phosphate <=> Indoleglycerol phosphate. Reaction R03508.
Step 5: Indoleglycerol phosphate <=> L-Tryptophan. L-Serine + Indoleglycerol phosphate <=> L-Tryptophan + D-Glyceraldehyde 3-phosphate + H2O (R02722, EC 4.2.1.20). Catalysed by tryptophan synthase alpha chain: trpA (CDV25_05805); tryptophan synthase beta chain: trpB (CDV25_05620).

Reaction sequence 4:
Step 1: L-Serine <=> O-Acetyl-L-serine. L-Serine + Acetyl-CoA <=> O-Acetyl-L-serine + CoA (R00586, EC 2.3.1.30). Catalysed by serine O-acetyltransferase: cysE (CDV25_03415).
Step 2: O-Acetyl-L-serine + Hydrogen sulfide <=> L-Cysteine. O-Acetyl-L-serine + Hydrogen sulfide <=> L-Cysteine + Acetate (R00897, EC 2.5.1.47). Catalysed by cysteine synthase: cysK (CDV25_00700).

Reaction sequence 5 (genes listed for only part of it):
Step 1: L-Aspartate <=> 4-Phospho-L-aspartate. ATP + L-Aspartate <=> ADP + 4-Phospho-L-aspartate (R00480, EC 2.7.2.4). Catalysed by aspartate kinase: CDV25_01980.
Step 2: 4-Phospho-L-aspartate <=> L-Aspartate 4-semialdehyde. L-Aspartate 4-semialdehyde + Orthophosphate + NADP+ <=> 4-Phospho-L-aspartate + NADPH + H+ (R02291, EC 1.2.1.11). Catalysed by aspartate-semialdehyde dehydrogenase: CDV25_05500.
Step 3: L-Aspartate 4-semialdehyde <=> (2S,4S)-4-Hydroxy-2,3,4,5-tetrahydrodipicolinate. Reaction R10147.
Step 4: (2S,4S)-4-Hydroxy-2,3,4,5-tetrahydrodipicolinate <=> 2,3,4,5-Tetrahydrodipicolinate. 2,3,4,5-Tetrahydrodipicolinate + NAD+ + H2O <=> (2S,4S)-4-Hydroxy-2,3,4,5-tetrahydrodipicolinate + NADH + H+ (R04198, EC 1.17.1.8). Catalysed by 4-hydroxy-tetrahydrodipicolinate reductase: CDV25_04105. Alternatively: 2,3,4,5-Tetrahydrodipicolinate + NADP+ + H2O <=> (2S,4S)-4-Hydroxy-2,3,4,5-tetrahydrodipicolinate + NADPH + H+ (R04199, EC 1.17.1.8). Catalysed by 4-hydroxy-tetrahydrodipicolinate reductase: CDV25_04105.
Step 5: 2,3,4,5-Tetrahydrodipicolinate <=> LL-2,6-Diaminoheptanedioate. Reaction R07613.
Step 6: LL-2,6-Diaminoheptanedioate <=> meso-2,6-Diaminoheptanedioate. Reaction R02735.
Step 7: meso-2,6-Diaminoheptanedioate <=> L-Lysine. meso-2,6-Diaminoheptanedioate <=> L-Lysine + CO2 (R00451, EC 4.1.1.20). Catalysed by diaminopimelate decarboxylase: lysA (CDV25_03480).

Reaction sequence 6 (genes listed for only part of it):
Step 1: L-Aspartate <=> 4-Phospho-L-aspartate. Reaction R00480 (CDV25_01980), as in step 1 of reaction sequence 5.
Step 2: 4-Phospho-L-aspartate <=> L-Aspartate 4-semialdehyde. Reaction R02291 (CDV25_05500), as in step 2 of reaction sequence 5.
Step 3: L-Aspartate 4-semialdehyde <=> L-Homoserine. L-Homoserine + NAD+ <=> L-Aspartate 4-semialdehyde + NADH + H+ (R01773, EC 1.1.1.3). Catalysed by homoserine dehydrogenase: CDV25_07425. Alternatively: L-Homoserine + NADP+ <=> L-Aspartate 4-semialdehyde + NADPH + H+ (R01775, EC 1.1.1.3). Catalysed by homoserine dehydrogenase: CDV25_07425.
Step 4: L-Homoserine <=> O-Phospho-L-homoserine. Reaction R01771.
Step 5: O-Phospho-L-homoserine <=> L-Threonine. O-Phospho-L-homoserine + H2O <=> L-Threonine + Orthophosphate (R01466, EC 4.2.3.1). Catalysed by threonine synthase: CDV25_09740.

Reaction sequence 7 (genes listed for only part of it):
Step 1: Ammonia <=> L-Glutamine. ATP + L-Glutamate + Ammonia <=> ADP + Orthophosphate + L-Glutamine (R00253, EC 6.3.1.2). Catalysed by glutamine synthetase: glnA (CDV25_04210).
Step 2: L-Glutamine <=> Carbamoyl phosphate. 2 ATP + L-Glutamine + HCO3- + H2O <=> 2 ADP + Orthophosphate + L-Glutamate + Carbamoyl phosphate (R00575, EC 6.3.5.5). Catalysed by carbamoyl-phosphate synthase large subunit: carB (CDV25_00800).
Step 3: Carbamoyl phosphate <=> L-Citrulline. Carbamoyl phosphate + L-Ornithine <=> Orthophosphate + L-Citrulline (R01398, EC 2.1.3.3). Catalysed by ornithine carbamoyltransferase: argF (CDV25_04655).
Step 4: L-Citrulline <=> N-(L-Arginino)succinate. Reaction R01954.
Step 5: N-(L-Arginino)succinate <=> L-Arginine. N-(L-Arginino)succinate <=> Fumarate + L-Arginine (R01086, EC 4.3.2.1). Catalysed by argininosuccinate lyase: argH (CDV25_04190).
Step 6: L-Arginine <=> CO2 + Ammonia. Reaction R13308.

Reaction sequence 8 (genes listed for only part of it):
Step 1: L-Valine <=> 3-Methyl-2-oxobutanoic acid. L-Valine + 2-Oxoglutarate <=> 3-Methyl-2-oxobutanoic acid + L-Glutamate (R01214, EC 2.6.1.42). Catalysed by branched-chain amino acid aminotransferase: CDV25_09770.
Step 2: 3-Methyl-2-oxobutanoic acid <=> 2-Dehydropantoate. 5,10-Methylenetetrahydrofolate + 3-Methyl-2-oxobutanoic acid + H2O <=> Tetrahydrofolate + 2-Dehydropantoate (R01226, EC 2.1.2.11). Catalysed by 3-methyl-2-oxobutanoate hydroxymethyltransferase: panB (CDV25_08570).
Step 3: 2-Dehydropantoate <=> (R)-Pantoate. Reaction R02472.
Step 4: New starting compound: L-Aspartate <=> beta-Alanine. Reaction R00489.
Step 5: (R)-Pantoate + beta-Alanine <=> Pantothenate. ATP + (R)-Pantoate + beta-Alanine <=> AMP + Diphosphate + Pantothenate (R02473, EC 6.3.2.1). Catalysed by pantoate--beta-alanine ligase: CDV25_06375.

Reaction sequence 9 (genes listed for only part of it):
Step 1: D-Glucose 1-phosphate <=> dTDP-glucose. dTTP + D-Glucose 1-phosphate <=> Diphosphate + dTDP-glucose (R02328, EC 2.7.7.24). Catalysed by glucose-1-phosphate thymidylyltransferase: rfbA (CDV25_08025).
Step 2: dTDP-glucose <=> dTDP-4-oxo-6-deoxy-D-glucose. dTDP-glucose <=> dTDP-4-oxo-6-deoxy-D-glucose + H2O (R06513, EC 4.2.1.46). Catalysed by dTDP-glucose 4,6-dehydratase: rfbB (CDV25_08030).
Step 3: dTDP-4-oxo-6-deoxy-D-glucose <=> dTDP-4-dehydro-beta-L-rhamnose (R06514, EC 5.1.3.13). Catalysed by dTDP-4-dehydrorhamnose 3,5-epimerase: CDV25_00570.
Step 4: dTDP-4-dehydro-beta-L-rhamnose <=> dTDP-L-rhamnose. Reaction R02777.

Further reactions:
* Acetyl-CoA <=> Acetoacetyl-CoA. 2 Acetyl-CoA <=> CoA + Acetoacetyl-CoA (R00238, EC 2.3.1.9). Catalysed by acetyl-CoA C-acetyltransferase: CDV25_09475.
* Pyruvate <=> (S)-2-Acetolactate. (S)-2-Acetolactate + CO2 <=> 2 Pyruvate (R00226, EC 2.2.1.6). Catalysed by acetolactate synthase I/II/III large subunit: ilvB (CDV25_05855).
* 2-Oxobutanoate <=> (S)-2-Aceto-2-hydroxybutanoate. Pyruvate + 2-Oxobutanoate <=> (S)-2-Aceto-2-hydroxybutanoate + CO2 (R08648, EC 2.2.1.6). Catalysed by acetolactate synthase I/II/III large subunit: ilvB.
* (S)-3-Methyl-2-oxopentanoic acid <=> L-Isoleucine. L-Isoleucine + 2-Oxoglutarate <=> (S)-3-Methyl-2-oxopentanoic acid + L-Glutamate (R02199, EC 2.6.1.42). Catalysed by branched-chain amino acid aminotransferase: CDV25_09770.
* (S)-4-Amino-5-oxopentanoate <=> 5-Aminolevulinate. 5-Aminolevulinate <=> (S)-4-Amino-5-oxopentanoate (R02272, EC 5.4.3.8). Catalysed by glutamate-1-semialdehyde 2,1-aminomutase: hemL (CDV25_03250).
* Uroporphyrinogen III <=> Coproporphyrinogen III. Uroporphyrinogen III <=> Coproporphyrinogen III + 4 CO2 (R03197, EC 4.1.1.37). Catalysed by uroporphyrinogen decarboxylase: CDV25_08350.
* Coproporphyrinogen III <=> Protoporphyrinogen IX. Coproporphyrinogen III + 2 S-Adenosyl-L-methionine <=> Protoporphyrinogen IX + 2 CO2 + 2 L-Methionine + 2 5'-Deoxyadenosine (R06895, EC 1.3.98.3). Catalysed by oxygen-independent coproporphyrinogen III oxidase: hemN (CDV25_04665).
* Glycolate + Oxygen <=> Glyoxylate + Hydrogen peroxide (R00475, EC 1.1.3.15). Catalysed by glycolate dehydrogenase FAD-linked subunit: glcD (CDV25_05160).
* Hydrogen peroxide <=> Oxygen. 2 Hydrogen peroxide <=> Oxygen + 2 H2O (R00009, EC 1.11.1.6). Catalysed by catalase: CDV25_02205.
* Glycine <=> L-Serine. 5,10-Methylenetetrahydrofolate + Glycine + H2O <=> Tetrahydrofolate + L-Serine (R00945, EC 2.1.2.1). Catalysed by glycine hydroxymethyltransferase: glyA (CDV25_08940).
* GTP <=> 2,5-Diamino-6-(5-phospho-D-ribosylamino)pyrimidin-4(3H)-one. GTP + 4 H2O <=> Formate + 2,5-Diamino-6-(5-phospho-D-ribosylamino)pyrimidin-4(3H)-one + 2 Orthophosphate (R00425, EC 3.5.4.25). Catalysed by GTP cyclohydrolase II: ribA (CDV25_05430).
* 2,5-Diamino-6-(5-phospho-D-ribosylamino)pyrimidin-4(3H)-one <=> 5-Amino-6-(5'-phosphoribosylamino)uracil. 2,5-Diamino-6-(5-phospho-D-ribosylamino)pyrimidin-4(3H)-one + H2O <=> 5-Amino-6-(5'-phosphoribosylamino)uracil + Ammonia (R03459, EC 3.5.4.26). Catalysed by diaminohydroxyphosphoribosylaminopyrimidine deaminase / 5-amino-6-(5-phosphoribosylamino)uracil reductase: ribD (CDV25_05195).
* 5-Amino-6-(5'-phosphoribosylamino)uracil <=> 5-Amino-6-(5'-phospho-D-ribitylamino)uracil. 5-Amino-6-(5'-phospho-D-ribitylamino)uracil + NADP+ <=> 5-Amino-6-(5'-phosphoribosylamino)uracil + NADPH + H+ (R03458, EC 1.1.1.193). Catalysed by diaminohydroxyphosphoribosylaminopyrimidine deaminase / 5-amino-6-(5-phosphoribosylamino)uracil reductase: ribD.
* Riboflavin <=> FMN. ATP + Riboflavin <=> ADP + FMN (R00549, EC 2.7.1.26). Catalysed by riboflavin kinase / FMN adenylyltransferase: CDV25_02760.
* FMN <=> FAD. ATP + FMN <=> Diphosphate + FAD (R00161, EC 2.7.7.2). Catalysed by riboflavin kinase / FMN adenylyltransferase: CDV25_02760.
* 4-Hydroxy-3-polyprenylbenzoate <=> 2-Polyprenylphenol. 2-Polyprenylphenol + CO2 <=> 4-Hydroxy-3-polyprenylbenzoate (R04985, EC 4.1.1.98). Catalysed by 4-hydroxy-3-polyprenylbenzoate decarboxylase: CDV25_05390.
* D-Mannose 6-phosphate <=> D-Mannose 1-phosphate (R01818, EC 5.4.2.8). Catalysed by phosphomannomutase / phosphoglucomutase: CDV25_01040.
* D-Mannose 1-phosphate <=> GDP-mannose. GTP + D-Mannose 1-phosphate <=> Diphosphate + GDP-mannose (R00885, EC 2.7.7.13). Catalysed by mannose-1-phosphate guanylyltransferase: CDV25_00540.
* Anthraniloyl-CoA <=> 2-Methylquinolin-4-ol. Anthraniloyl-CoA + 2 Malonyl-CoA <=> 2-Methylquinolin-4-ol + 3 CO2 + 3 CoA (R12049, EC 2.3.1.-). Catalysed by acyl carrier protein: acpP (CDV25_03385).
* Indoleglycerol phosphate <=> Indole. Indoleglycerol phosphate <=> Indole + D-Glyceraldehyde 3-phosphate (R02340, EC 4.2.1.20). Catalysed by tryptophan synthase alpha chain: trpA; tryptophan synthase beta chain: trpB.
* L-Methionine <=> S-Adenosyl-L-methionine. Orthophosphate + Diphosphate + S-Adenosyl-L-methionine <=> ATP + L-Methionine + H2O (R00177, EC 2.5.1.6). Catalysed by S-adenosylmethionine synthetase: CDV25_05595.
* 3-Dehydroquinate <=> 3-Dehydroshikimate. 3-Dehydroquinate <=> 3-Dehydroshikimate + H2O (R03084, EC 4.2.1.10). Catalysed by 3-dehydroquinate dehydratase II: aroQ (CDV25_05240).
* Shikimate 3-phosphate <=> 5-O-(1-Carboxyvinyl)-3-phosphoshikimate. Phosphoenolpyruvate + Shikimate 3-phosphate <=> Orthophosphate + 5-O-(1-Carboxyvinyl)-3-phosphoshikimate (R03460, EC 2.5.1.19). Catalysed by 3-phosphoshikimate 1-carboxyvinyltransferase: aroA (CDV25_08260).
* 5-O-(1-Carboxyvinyl)-3-phosphoshikimate <=> Chorismate. 5-O-(1-Carboxyvinyl)-3-phosphoshikimate <=> Chorismate + Orthophosphate (R01714, EC 4.2.3.5). Catalysed by chorismate synthase: CDV25_01890.
* Citrate <=> cis-Aconitate. Citrate <=> cis-Aconitate + H2O (R01325, EC 4.2.1.3). Catalysed by aconitate hydratase 2 / 2-methylisocitrate dehydratase: acnB (CDV25_00705).
* cis-Aconitate <=> Isocitrate. Isocitrate <=> cis-Aconitate + H2O (R01900, EC 4.2.1.3). Catalysed by aconitate hydratase 2 / 2-methylisocitrate dehydratase: acnB.
* (S)-Malate <=> Oxaloacetate. (S)-Malate + NAD+ <=> Oxaloacetate + NADH + H+ (R00342, EC 1.1.1.37). Catalysed by malate dehydrogenase: CDV25_02115.
* Chorismate <=> Prephenate (R01715, EC 5.4.99.5). Catalysed by chorismate mutase / prephenate dehydratase: pheA (CDV25_03485).
* Prephenate <=> Phenylpyruvate. Prephenate <=> Phenylpyruvate + H2O + CO2 (R01373, EC 4.2.1.51). Catalysed by chorismate mutase / prephenate dehydratase: pheA.
* Phenylpyruvate <=> L-Phenylalanine. L-Phenylalanine + 2-Oxoglutarate <=> Phenylpyruvate + L-Glutamate (R00694, EC 2.6.1.1). Catalysed by aspartate aminotransferase: CDV25_02840.
* L-Arogenate <=> L-Phenylalanine. L-Arogenate <=> L-Phenylalanine + H2O + CO2 (R00691, EC 4.2.1.51). Catalysed by chorismate mutase / prephenate dehydratase: pheA.
* trans,trans-Farnesyl diphosphate <=> di-trans,poly-cis-Undecaprenyl diphosphate. trans,trans-Farnesyl diphosphate + 8 Isopentenyl diphosphate <=> di-trans,poly-cis-Undecaprenyl diphosphate + 8 Diphosphate (R06447, EC 2.5.1.31). Catalysed by undecaprenyl diphosphate synthase: uppS (CDV25_09205).
* Acetyl-CoA <=> Malonyl-CoA. ATP + Acetyl-CoA + HCO3- <=> ADP + Orthophosphate + Malonyl-CoA (R00742, EC 6.4.1.2). Catalysed by acetyl-CoA carboxylase, biotin carboxylase subunit: accC (CDV25_07640); acetyl-CoA carboxylase carboxyl transferase subunit alpha: accA (CDV25_03375); acetyl-CoA carboxylase carboxyl transferase subunit beta: accD (CDV25_08775); acetyl-CoA carboxylase biotin carboxyl carrier protein: accB (CDV25_07645).
* Acetaldehyde <=> Acetate. Acetaldehyde + NADP+ + H2O <=> Acetate + NADPH + H+ (R00711, EC 1.2.1.-). Catalysed by aldehyde dehydrogenase: CDV25_02845.
* L-Aspartate <=> Oxaloacetate. L-Aspartate + 2-Oxoglutarate <=> Oxaloacetate + L-Glutamate (R00355, EC 2.6.1.1). Catalysed by aspartate aminotransferase: CDV25_02840.
* Pyruvate <=> Acetyl-CoA. 2 Reduced ferredoxin + Acetyl-CoA + CO2 + 2 H+ <=> 2 Oxidized ferredoxin + Pyruvate + CoA (R01196, EC 1.2.7.1, 1.2.7.11). Catalysed by pyruvate ferredoxin oxidoreductase alpha subunit: CDV25_03980; pyruvate ferredoxin oxidoreductase beta subunit: CDV25_03975; pyruvate ferredoxin oxidoreductase delta subunit: porD (CDV25_03985); pyruvate ferredoxin oxidoreductase gamma subunit: porC (CDV25_03990); 2-oxoglutarate/2-oxoacid ferredoxin oxidoreductase subunit alpha: CDV25_02105; 2-oxoglutarate/2-oxoacid ferredoxin oxidoreductase subunit beta: CDV25_02100.
* L-Tyrosine <=> 3-(4-Hydroxyphenyl)pyruvate. L-Tyrosine + 2-Oxoglutarate <=> 3-(4-Hydroxyphenyl)pyruvate + L-Glutamate (R00734, EC 2.6.1.1). Catalysed by aspartate aminotransferase: CDV25_02840.
* 6-Amino-6-deoxyfutalosine <=> Dehypoxanthine futalosine. 6-Amino-6-deoxyfutalosine + H2O <=> Dehypoxanthine futalosine + Adenine (R10668, EC 3.2.2.30). Catalysed by adenosylhomocysteine/aminodeoxyfutalosine nucleosidase: CDV25_07535.
* Cyclic dehypoxanthine futalosine <=> 1,4-Dihydroxy-6-naphthoate. Cyclic dehypoxanthine futalosine <=> 1,4-Dihydroxy-6-naphthoate + Glycerone (R08589, EC 4.1.99.29). Catalysed by 5,8-dihydroxy-2-naphthoate synthase: CDV25_00435.
* 2-Oxoglutarate <=> Succinyl-CoA. 2 Reduced ferredoxin + Succinyl-CoA + CO2 + 2 H+ <=> 2 Oxidized ferredoxin + 2-Oxoglutarate + CoA (R01197, EC 1.2.7.11, 1.2.7.3). Catalysed by 2-oxoglutarate/2-oxoacid ferredoxin oxidoreductase subunit alpha: CDV25_02105; 2-oxoglutarate/2-oxoacid ferredoxin oxidoreductase subunit beta: CDV25_02100; 2-oxoglutarate ferredoxin oxidoreductase subunit delta: oorD (CDV25_02110); 2-oxoglutarate ferredoxin oxidoreductase subunit gamma: oorC (CDV25_02095).
* L-Glutamate <=> L-Glutamyl 5-phosphate. ATP + L-Glutamate <=> ADP + L-Glutamyl 5-phosphate (R00239, EC 2.7.2.11). Catalysed by glutamate 5-kinase: proB (CDV25_03050).
* N-Acetyl-L-glutamate <=> N-Acetyl-L-glutamate 5-phosphate. ATP + N-Acetyl-L-glutamate <=> ADP + N-Acetyl-L-glutamate 5-phosphate (R02649, EC 2.7.2.8). Catalysed by acetylglutamate kinase: argB (CDV25_07045).
* Uroporphyrinogen I <=> Coproporphyrinogen I. Uroporphyrinogen I <=> Coproporphyrinogen I + 4 CO2 (R04972, EC 4.1.1.37). Catalysed by uroporphyrinogen decarboxylase: CDV25_08350.
* Heme <=> Biliverdin-IX-delta. Heme + 3 Reduced acceptor + 3 Oxygen <=> Biliverdin-IX-delta + CO + Fe2+ + 3 Acceptor + 3 H2O (R11816, EC 1.14.99.58). Catalysed by heme oxygenase (biliverdin-IX-beta and delta-forming): hugZ (CDV25_07390).
* 3-Phospho-D-glycerate <=> 3-Phospho-D-glyceroyl phosphate. ATP + 3-Phospho-D-glycerate <=> ADP + 3-Phospho-D-glyceroyl phosphate (R01512, EC 2.7.2.3). Catalysed by phosphoglycerate kinase: pgk (CDV25_02685).
* 3-Phospho-D-glycerate <=> 3-Phosphonooxypyruvate. 3-Phospho-D-glycerate + NAD+ <=> 3-Phosphonooxypyruvate + NADH + H+ (R01513, EC 1.1.1.95). Catalysed by D-3-phosphoglycerate dehydrogenase / 2-oxoglutarate reductase: CDV25_08280.
* L-Serine <=> O-Phospho-L-serine. O-Phospho-L-serine + H2O <=> L-Serine + Orthophosphate (R00582, EC 3.1.3.3). Catalysed by phosphoserine phosphatase: serB (CDV25_02180).
* L-Cystathionine <=> L-Cysteine. L-Cystathionine + H2O <=> L-Cysteine + Ammonia + 2-Oxobutanoate (R01001, EC 4.4.1.1). Catalysed by cystathionine gamma-lyase: CDV25_08730.
* L-Homocysteine <=> L-Methionine. 5-Methyltetrahydrofolate + L-Homocysteine <=> Tetrahydrofolate + L-Methionine (R00946, EC 2.1.1.13). Catalysed by 5-methyltetrahydrofolate--homocysteine methyltransferase: CDV25_03440.
* 2-(2'-Methylthio)ethylmalic acid <=> 3-(2'-Methylthio)ethylmalic acid (R08620, EC 4.2.1.170). Catalysed by 3-isopropylmalate/(R)-2-methylmalate dehydratase large subunit: leuC.
* 2-Oxo-5-methylthiopentanoic acid <=> Homomethionine. 2-Oxo-5-methylthiopentanoic acid + L-Amino acid <=> Homomethionine + 2-Oxo acid (R08622, EC 2.6.1.-). Catalysed by branched-chain amino acid aminotransferase: CDV25_09770.
* L-Homocysteine <=> L-Methionine. 5-Methyltetrahydropteroyltri-L-glutamate + L-Homocysteine <=> Tetrahydropteroyltri-L-glutamate + L-Methionine (R04405, EC 2.1.1.14). Catalysed by 5-methyltetrahydropteroyltriglutamate--homocysteine methyltransferase: CDV25_07450.
* 2-Phospho-D-glycerate <=> Phosphoenolpyruvate. 2-Phospho-D-glycerate <=> Phosphoenolpyruvate + H2O (R00658, EC 4.2.1.11). Catalysed by enolase 1/2/3: eno (CDV25_00465).
* Ammonia <=> L-Glutamine. L-Glutamine + H2O <=> L-Glutamate + Ammonia (R00256, EC 6.3.5.5). Catalysed by carbamoyl-phosphate synthase large subunit: carB.
* ATP + Glycerol <=> ADP + sn-Glycerol 3-phosphate (R00847, EC 2.7.1.30). Catalysed by glycerol kinase: glpK (CDV25_01625).
* CDP-diacylglycerol <=> Phosphatidylserine. CDP-diacylglycerol + L-Serine <=> CMP + Phosphatidylserine (R01800, EC 2.7.8.8). Catalysed by CDP-diacylglycerol---serine O-phosphatidyltransferase: pssA (CDV25_05885).
* Phosphatidylcholine <=> (9Z,12Z,15Z)-Octadecatrienoic acid. Phosphatidylcholine + H2O <=> 1-Acyl-sn-glycero-3-phosphocholine + (9Z,12Z,15Z)-Octadecatrienoic acid (R07859, EC 3.1.1.4). Catalysed by phospholipase A1/A2: CDV25_09360.
* Phosphatidylcholine <=> (9Z,12Z,15Z)-Octadecatrienoic acid. Phosphatidylcholine + H2O <=> 2-Acyl-sn-glycero-3-phosphocholine + (9Z,12Z,15Z)-Octadecatrienoic acid (R07860, EC 3.1.1.32). Catalysed by phospholipase A1/A2: CDV25_09360.
* Phosphatidylethanolamine <=> Phosphatidyl-N-methylethanolamine. S-Adenosyl-L-methionine + Phosphatidylethanolamine <=> S-Adenosyl-L-homocysteine + Phosphatidyl-N-methylethanolamine (R02056, EC 2.1.1.17). Catalysed by phosphatidylethanolamine/phosphatidyl-N-methylethanolamine N-methyltransferase: CDV25_04960.
* Phosphatidyl-N-methylethanolamine <=> Phosphatidyl-N-dimethylethanolamine. S-Adenosyl-L-methionine + Phosphatidyl-N-methylethanolamine <=> S-Adenosyl-L-homocysteine + Phosphatidyl-N-dimethylethanolamine (R03424, EC 2.1.1.71). Catalysed by phosphatidylethanolamine/phosphatidyl-N-methylethanolamine N-methyltransferase: CDV25_04960.
* Phosphatidyl-N-dimethylethanolamine <=> Phosphatidylcholine. S-Adenosyl-L-methionine + Phosphatidyl-N-dimethylethanolamine <=> S-Adenosyl-L-homocysteine + Phosphatidylcholine (R01320, EC 2.1.1.71). Catalysed by phosphatidylethanolamine/phosphatidyl-N-methylethanolamine N-methyltransferase: CDV25_04960.
* S-Adenosylmethioninamine + Putrescine <=> Spermidine. S-Adenosylmethioninamine + Putrescine <=> 5'-Methylthioadenosine + Spermidine (R01920, EC 2.5.1.16). Catalysed by spermidine synthase: CDV25_09600.
* sn-Glycerol 3-phosphate <=> Glycerone phosphate. sn-Glycerol 3-phosphate + NAD+ <=> Glycerone phosphate + NADH + H+ (R00842, EC 1.1.1.94). Catalysed by glycerol-3-phosphate dehydrogenase (NAD(P)+): CDV25_07820.
* sn-Glycerol 3-phosphate <=> Glycerone phosphate. sn-Glycerol 3-phosphate + NADP+ <=> Glycerone phosphate + NADPH + H+ (R00844, EC 1.1.1.94). Catalysed by glycerol-3-phosphate dehydrogenase (NAD(P)+): CDV25_07820.
* D-Ribulose 5-phosphate <=> D-Xylulose 5-phosphate (R01529, EC 5.1.3.1). Catalysed by ribulose-phosphate 3-epimerase: CDV25_02485.
* D-Fructose 1,6-bisphosphate <=> Glycerone phosphate + D-Glyceraldehyde 3-phosphate (R01068, EC 4.1.2.13). Catalysed by fructose-bisphosphate aldolase, class II: fba (CDV25_01550).
* D-Glyceraldehyde 3-phosphate <=> 3-Phospho-D-glyceroyl phosphate. D-Glyceraldehyde 3-phosphate + Orthophosphate + NAD+ <=> 3-Phospho-D-glyceroyl phosphate + NADH + H+ (R01061, EC 1.2.1.12). Catalysed by glyceraldehyde 3-phosphate dehydrogenase (phosphorylating): gap (CDV25_01005), gap (CDV25_03945).
* D-Glyceraldehyde 3-phosphate + D-Fructose 6-phosphate <=> D-Erythrose 4-phosphate + D-Xylulose 5-phosphate. D-Fructose 6-phosphate + D-Glyceraldehyde 3-phosphate <=> D-Erythrose 4-phosphate + D-Xylulose 5-phosphate (R01067, EC 2.2.1.1). Catalysed by transketolase: tkt (CDV25_03410).
* D-Glyceraldehyde 3-phosphate + Sedoheptulose 7-phosphate <=> D-Xylulose 5-phosphate + D-Ribose 5-phosphate. Sedoheptulose 7-phosphate + D-Glyceraldehyde 3-phosphate <=> D-Ribose 5-phosphate + D-Xylulose 5-phosphate (R01641, EC 2.2.1.1). Catalysed by transketolase: tkt.
* D-Ribose 5-phosphate <=> D-Ribulose 5-phosphate (R01056, EC 5.3.1.6). Catalysed by ribose 5-phosphate isomerase B: rpiB (CDV25_09035).
* D-Fructose 6-phosphate <=> D-Fructose 1,6-bisphosphate. D-Fructose 1,6-bisphosphate + H2O <=> D-Fructose 6-phosphate + Orthophosphate (R00762, EC 3.1.3.11). Catalysed by fructose-1,6-bisphosphatase I: CDV25_07750.
* Indole <=> L-Tryptophan. L-Serine + Indole <=> L-Tryptophan + H2O (R00674, EC 4.2.1.20). Catalysed by tryptophan synthase alpha chain: trpA; tryptophan synthase beta chain: trpB.
* L-Arginine <=> Agmatine. L-Arginine <=> Agmatine + CO2 (R00566, EC 4.1.1.19). Catalysed by arginine decarboxylase: speA (CDV25_03420).
* N1-[(S)-3-amino-3-carboxypropyl]agmatine <=> N1-(3-Aminopropyl)agmatine. N1-[(S)-3-amino-3-carboxypropyl]agmatine <=> N1-(3-Aminopropyl)agmatine + CO2 (R13284, EC 4.1.1.127). Catalysed by carboxyaminopropylagmatine decarboxylase: nspC (CDV25_04005).
* (S)-Malate <=> Oxaloacetate. (S)-Malate + Quinone <=> Oxaloacetate + Hydroquinone (R00361, EC 1.1.5.4). Catalysed by malate dehydrogenase (quinone): CDV25_01845.
* (S)-Malate <=> Fumarate. (S)-Malate <=> Fumarate + H2O (R01082, EC 4.2.1.2). Catalysed by fumarate hydratase subunit alpha: CDV25_00630; fumarate hydratase subunit beta: CDV25_00625.
* D-Glucose 1-phosphate <=> alpha-D-Glucose 6-phosphate (R00959, EC 5.4.2.2). Catalysed by phosphomannomutase / phosphoglucomutase: CDV25_01040.
* beta-D-Glucose 6-phosphate <=> D-Glucono-1,5-lactone 6-phosphate. beta-D-Glucose 6-phosphate + NADP+ <=> D-Glucono-1,5-lactone 6-phosphate + NADPH + H+ (R02736, EC 1.1.1.363, 1.1.1.49). Catalysed by glucose-6-phosphate 1-dehydrogenase: zwf (CDV25_03680).
* D-Glucono-1,5-lactone 6-phosphate <=> 6-Phospho-D-gluconate. D-Glucono-1,5-lactone 6-phosphate + H2O <=> 6-Phospho-D-gluconate (R02035, EC 3.1.1.31). Catalysed by 6-phosphogluconolactonase: pgl (CDV25_03675).
* beta-D-Glucose 6-phosphate <=> D-Glucono-1,5-lactone 6-phosphate. beta-D-Glucose 6-phosphate + NAD+ <=> D-Glucono-1,5-lactone 6-phosphate + NADH + H+ (R10907, EC 1.1.1.363). Catalysed by glucose-6-phosphate 1-dehydrogenase: zwf.
* D-Glucose 1-phosphate <=> D-Glucose 6-phosphate (R08639, EC 5.4.2.2). Catalysed by phosphomannomutase / phosphoglucomutase: CDV25_01040.
* D-Glucose 6-phosphate <=> D-Glucose. ATP + D-Glucose <=> ADP + D-Glucose 6-phosphate (R00299, EC 2.7.1.2). Catalysed by glucokinase: CDV25_03670.
* myo-Inositol <=> 2,4,6/3,5-Pentahydroxycyclohexanone. myo-Inositol + NAD+ <=> 2,4,6/3,5-Pentahydroxycyclohexanone + NADH + H+ (R01183, EC 1.1.1.18). Catalysed by myo-inositol 2-dehydrogenase / D-chiro-inositol 1-dehydrogenase: iolG (CDV25_06485).
* L-Homoserine <=> O-Succinyl-L-homoserine. Succinyl-CoA + L-Homoserine <=> CoA + O-Succinyl-L-homoserine (R01777, EC 2.3.1.46). Catalysed by homoserine O-succinyltransferase/O-acetyltransferase: metA (CDV25_03825).
* Succinate <=> Fumarate. Quinone + Succinate <=> Hydroquinone + Fumarate (R02164, EC 1.3.5.1). Catalysed by succinate dehydrogenase flavoprotein subunit: CDV25_00890; succinate dehydrogenase iron-sulfur subunit: frdB (CDV25_00885); succinate dehydrogenase subunit C: CDV25_00895.
* Aminofructose 6-phosphate <=> Iminoerythrose 4-phosphate. Aminofructose 6-phosphate + D-Ribose 5-phosphate <=> Iminoerythrose 4-phosphate + Sedoheptulose 7-phosphate (R06590, EC 2.2.1.1). Catalysed by transketolase: tkt.
* IMP <=> 1-(5'-Phosphoribosyl)-5-formamido-4-imidazolecarboxamide. IMP + H2O <=> 1-(5'-Phosphoribosyl)-5-formamido-4-imidazolecarboxamide (R01127, EC 3.5.4.10). Catalysed by phosphoribosylaminoimidazolecarboxamide formyltransferase / IMP cyclohydrolase: CDV25_02155.
* Xanthosine 5'-phosphate <=> Xanthosine. Xanthosine 5'-phosphate + H2O <=> Xanthosine + Orthophosphate (R02719, EC 3.1.3.5). Catalysed by 5'/3'-nucleotidase: CDV25_00060.
* L-Asparagine <=> L-Aspartate. ATP + L-Aspartate + L-Glutamine + H2O <=> AMP + Diphosphate + L-Asparagine + L-Glutamate (R00578, EC 6.3.5.4). Catalysed by asparagine synthase (glutamine-hydrolysing): asnB (CDV25_01130), asnB (CDV25_01245), asnB (CDV25_01285), asnB (CDV25_01325).
* Ethanol <=> Acetaldehyde. Ethanol + NADP+ <=> Acetaldehyde + NADPH + H+ (R00746, EC 1.1.1.2). Catalysed by alcohol dehydrogenase (NADP+): CDV25_00680.
* Ethanol <=> Acetaldehyde. Ethanol + NAD+ <=> Acetaldehyde + NADH + H+ (R00754, EC 1.1.1.1). Catalysed by alcohol dehydrogenase, propanol-preferring: CDV25_02850.
* L-Leucine <=> 4-Methyl-2-oxopentanoate. L-Leucine + 2-Oxoglutarate <=> 4-Methyl-2-oxopentanoate + L-Glutamate (R01090, EC 2.6.1.42). Catalysed by branched-chain amino acid aminotransferase: CDV25_09770.
* beta-D-Glucose <=> beta-D-Glucose 6-phosphate. ATP + beta-D-Glucose <=> ADP + beta-D-Glucose 6-phosphate (R01600, EC 2.7.1.2). Catalysed by glucokinase: CDV25_03670.
* alpha-D-Glucose <=> alpha-D-Glucose 6-phosphate. ATP + alpha-D-Glucose <=> ADP + alpha-D-Glucose 6-phosphate (R01786, EC 2.7.1.2). Catalysed by glucokinase: CDV25_03670.
* 5'-Phosphoribosylglycinamide <=> 5'-Phosphoribosyl-N-formylglycinamide. 10-Formyltetrahydrofolate + 5'-Phosphoribosylglycinamide <=> Tetrahydrofolate + 5'-Phosphoribosyl-N-formylglycinamide (R04325, EC 2.1.2.2). Catalysed by phosphoribosylglycinamide formyltransferase 1: CDV25_01170.
* 5-Carboxyamino-1-(5-phospho-D-ribosyl)imidazole <=> 1-(5-Phospho-D-ribosyl)-5-amino-4-imidazolecarboxylate (R07405, EC 5.4.99.18). Catalysed by 5-(carboxyamino)imidazole ribonucleotide mutase: purE (CDV25_08875).
* 1-(5-Phospho-D-ribosyl)-5-amino-4-imidazolecarboxylate <=> 1-(5'-Phosphoribosyl)-5-amino-4-(N-succinocarboxamide)-imidazole. ATP + 1-(5-Phospho-D-ribosyl)-5-amino-4-imidazolecarboxylate + L-Aspartate <=> ADP + Orthophosphate + 1-(5'-Phosphoribosyl)-5-amino-4-(N-succinocarboxamide)-imidazole (R04591, EC 6.3.2.6). Catalysed by phosphoribosylaminoimidazole-succinocarboxamide synthase: CDV25_00480.
* 1-(5'-Phosphoribosyl)-5-amino-4-(N-succinocarboxamide)-imidazole <=> 1-(5'-Phosphoribosyl)-5-amino-4-imidazolecarboxamide. 1-(5'-Phosphoribosyl)-5-amino-4-(N-succinocarboxamide)-imidazole <=> Fumarate + 1-(5'-Phosphoribosyl)-5-amino-4-imidazolecarboxamide (R04559, EC 4.3.2.2). Catalysed by adenylosuccinate lyase: CDV25_06715.
* 1-(5'-Phosphoribosyl)-5-amino-4-imidazolecarboxamide <=> 1-(5'-Phosphoribosyl)-5-formamido-4-imidazolecarboxamide. 10-Formyltetrahydrofolate + 1-(5'-Phosphoribosyl)-5-amino-4-imidazolecarboxamide <=> Tetrahydrofolate + 1-(5'-Phosphoribosyl)-5-formamido-4-imidazolecarboxamide (R04560, EC 2.1.2.3). Catalysed by phosphoribosylaminoimidazolecarboxamide formyltransferase / IMP cyclohydrolase: CDV25_02155.
* UDP-glucose <=> D-Glucose 1-phosphate. UTP + D-Glucose 1-phosphate <=> Diphosphate + UDP-glucose (R00289, EC 2.7.7.9). Catalysed by UTP--glucose-1-phosphate uridylyltransferase: galU (CDV25_04070).

Name of this pathway: Biosynthesis of secondary metabolites - Helicobacter apodemus
KEGG pathway had01110
Class: Pathway map

Modules complete in this genome:
* Valine/isoleucine biosynthesis, pyruvate => valine / 2-oxobutanoate => isoleucine (M00019)
* Cysteine biosynthesis, serine => cysteine (M00021)
* Shikimate pathway, phosphoenolpyruvate + erythrose-4P => chorismate (M00022)
* Tryptophan biosynthesis, chorismate => tryptophan (M00023)
* Histidine biosynthesis, PRPP => histidine (M00026)
* Leucine biosynthesis, 2-oxoisovalerate => 2-oxoisocaproate (M00432)

Related pathways:
* Glycolysis / Gluconeogenesis; Citrate cycle (TCA cycle); Pentose phosphate pathway; Ascorbate and aldarate metabolism; Ubiquinone and other terpenoid-quinone biosynthesis; Arginine biosynthesis; Purine metabolism; Alanine, aspartate and glutamate metabolism; Glycine, serine and threonine metabolism; Monobactam biosynthesis; Cysteine and methionine metabolism; Valine, leucine and isoleucine degradation; Valine, leucine and isoleucine biosynthesis; Lysine biosynthesis; Carbapenem biosynthesis; Histidine metabolism; Tryptophan metabolism; Phenylalanine, tyrosine and tryptophan biosynthesis; Novobiocin biosynthesis; Cyanoamino acid metabolism; Starch and sucrose metabolism; Streptomycin biosynthesis; Polyketide sugar unit biosynthesis; Acarbose and validamycin biosynthesis; Glycerophospholipid metabolism; alpha-Linolenic acid metabolism; Glyoxylate and dicarboxylate metabolism; Butanoate metabolism; Riboflavin metabolism; Pantothenate and CoA biosynthesis; Porphyrin metabolism; Terpenoid backbone biosynthesis; Biosynthesis of various plant secondary metabolites
